# Ribosome biogenesis in eukaryotes - Marinobacter sp. CA1
KEGG pathway maca03008
Organism: Marinobacter sp. CA1 (Prokaryotes > Bacteria > other Gammaproteobacteria > Marinobacter)
The steps and any description are KEGG's general ones. This genome's genes are matched to them by orthology.
Only part of this genome's gene assignments is listed here.
Class: Genetic Information Processing > Translation

Genes
* rnc (J2887_15840): ribonuclease III [K03685; EC 3.1.26.3]
* orn (J2887_07290): oligoribonuclease [K13288; EC 3.1.-.-]
